One subsystem of 1343.0 (lanl/friendlyNets), a genome-scale metabolic model of Streptococcus vestibularis: 3 reactions and 1 gene.
The model file names no subsystems; reactions are grouped by the subsystem or pathway that their identifiers have in BiGG, VMH, KEGG or MetaCyc, so a group may be only a fragment of its pathway.

reaction | equation | compartment | EC | gene rule | PMID
L-Isoleucine:2-oxoglutarate aminotransferase | L-Isoleucine + 2-Oxoglutarate ⇌ 3MOP + L-Glutamate | cytosol | 2.6.1.42 | VED87319.1 | -
L-Valine:2-oxoglutarate aminotransferase | L-Valine + 2-Oxoglutarate ⇌ L-Glutamate + 3-Methyl-2-oxobutanoate | cytosol | 2.6.1.42, 2.6.1.6 | VED87319.1 | -
L-Leucine:2-oxoglutarate aminotransferase | 2-Oxoglutarate + L-Leucine ⇌ 4MOP + L-Glutamate | cytosol | 2.6.1.42, 2.6.1.6, 2.6.1.67 | VED87319.1 | -

Subsystem: Valine, leucine and isoleucine degradation